One subsystem of AGORA2 Bacillus cereus BAG3X2 1, a genome-scale metabolic model of Bacillus cereus BAG3X2 1, version 2.01: 80 reactions and 64 genes.

1. dTDP-4-amino-4,6-dideoxy-D-glucose ammonia-lyase(dTDP-3-oxo-4,6-dideoxy-D-glucose-forming)
   dTDP-4-amino-4,6-dideoxy-D-galactose ⇌ dTDP-3-oxo-4,6-dideoxy-D-glucose + Ammonium  (cytosol)
   Genes: IE3_RS22320 or WP_000960302.1 or WP_001225455.1

2. R07384
   CMP + 2 H+ + Plasmenylethanolamine ⇌ 1-Alkenyl-2-acylglycerol + CDP-ethanolamine(1-)  (cytosol)
   Genes: IE3_RS08345 or WP_000893068.1
   MetaNetX MNXR17268

3. Plasmenylethanolamine ethanolamine phosphohydrolase
   H2O + Plasmenylethanolamine ⇌ 1-Alkenyl-2-acylglycerol + O-phosphonatoethanaminium(1-)  (cytosol)
   Genes: WP_000730987.1
   MetaNetX MNXR17265

4. CDP-glycerol polyglycerophosphate glycerophosphotransferase
   N-Acetyl-beta-D-mannosaminyl-1,4-N-acetyl-D- glucosaminyldiphosphoundecaprenol + 45 CDPglycerol ⇌ 45 CMP + 45 H+ + Prenol-45n teichoic acid  (cytosol)
   MetaNetX MNXR28650

5. D-alanine-polyphosphoribitol ligase
   45 D-alanine + 45 ATP + Prenol-45n teichoic acid → 45 AMP + 45 H2O + 45 Diphosphate + Prenol-45n teichoic acid-alanine substituted  (cytosol)
   Genes: IE3_RS20240 and (IE3_RS20255 or IE3_RS13155) and (IE3_RS20250 or WP_000807310.1) and IE3_RS20245
   MetaNetX MNXR28649

6. Teichoic acid D-alanine substituted export
   Peptidoglycan polymer (n-1 subunits) + Prenol-45n teichoic acid-alanine substituted ⇌ glycerol teichoic acid (n=45), linked, D-ala substituted + Undecaprenyl phosphate  (cytosol)
   Genes: IE3_RS01555 and IE3_RS01550
   MetaNetX MNXR28654

7. UDP-N-acetylglucosamine:undecaprenylphosphate N-acetylglucosamine -1-phosphate transferase, EC 2.7.8.33
   UDP-N-acetyl-alpha-D-glucosamine(2-) + Undecaprenyl phosphate → UMP + Undecaprenyl diphospho N-acetyl-glucosamine  (cytosol)
   Genes: IE3_RS01970
   MetaNetX MNXR81467

8. Minor teichoic acid synthesis (n=30)
   H2O + 30 UDP-N-acetyl-D-galactosamine(2-) + 30 UDPglucose ⇌ minor teichoic acid (acetylgalactosamine glucose phosphate, n=30) + 30 UDP + 30 UMP  (cytosol)
   MetaNetX MNXR84311

9. teichuronic acid n=45 unlinked GalNAc-GlcA repeated
   45 UDP-N-acetyl-D-galactosamine(2-) + 45 UDP-D-glucuronate ⇌ 45 H+ + teichuronic acid (GlcA + GalNac, 45 repeating unit) + 45 UDP + 45 UMP  (cytosol)
   MetaNetX MNXR67395

10. phospho-N-acetylmuramoyl-pentapeptide-transferase (gamma-glutamate), EC 2.7.8.13
   UDP-N-acetylmuramoyl-L-alanyl-gamma-D-glutamyl-L-lysyl-D-alanyl-D-alanine + Undecaprenyl phosphate → Undecaprenyl-diphospho-N-acetylmuramoyl-L-alanyl-gamma-D-glutamyl-L-lysyl-D-alanyl-D-alanine + UMP  (cytosol)
   Genes: IE3_RS08345 or WP_000893068.1
   MetaNetX MNXR55822

11. UDP-N-acetylglucosamine-N-acetylmuramyl-(pentapeptide)pyrophosphoryl-undecaprenol N-acetylglucosamine transferase, EC 2.4.1.227
   Undecaprenyl-diphospho-N-acetylmuramoyl-L-alanyl-gamma-D-glutamyl-L-lysyl-D-alanyl-D-alanine + UDP-N-acetyl-alpha-D-glucosamine(2-) → H+ + Undecaprenyl-diphospho-N-acetylmuramoyl-(N-acetylglucosamine)-L-alanyl-gamma-D-glutamyl-L-lysyl-D-alanyl-D-alanine + UDP  (cytosol)
   Genes: IE3_RS09195 or WP_001033973.1 or WP_001035072.1 or IE3_RS08360 or WP_001265412.1 or IE3_RS06585
   MetaNetX MNXR55984

12. glutamine synthetase (uaaGgla), EC 6.3.1.2
   ATP + Ammonium + Undecaprenyl-diphospho-N-acetylmuramoyl-(N-acetylglucosamine)-L-alanyl-gamma-D-glutamyl-L-lysyl-D-alanyl-D-alanine → ADP + H+ + phosphate + Undecaprenyl-diphospho-N-acetylmuramoyl-(N-acetylglucosamine)-L-alanyl-D-isoglutaminyl-L-lysyl-D-alanyl-D-alanine  (cytosol)
   Genes: IE3_RS09445
   MetaNetX MNXR83020

13. phospho-N-acetylmuramoyl-pentapeptide-transferase (meso-2,6-diaminopimelate), EC 2.7.8.13
   Undecaprenyl phosphate + UDP-N-acetylmuramoyl-L-alanyl-D-glutamyl-meso-2,6-diaminopimeloyl-D-alanyl-D-alanine → Undecaprenyl-diphospho-N-acetylmuramoyl-L-alanyl-D-glutamyl-meso-2,6-diaminopimeloyl-D-alanyl-D-alanine + UMP  (cytosol)
   Genes: IE3_RS08345 or WP_000893068.1
   MetaNetX MNXR4101

14. UDP-N-acetylglucosamine-N-acetylmuramyl-(pentapeptide)pyrophosphoryl-undecaprenol N-acetylglucosamine transferase, EC 2.4.1.227
   UDP-N-acetyl-alpha-D-glucosamine(2-) + Undecaprenyl-diphospho-N-acetylmuramoyl-L-alanyl-D-glutamyl-meso-2,6-diaminopimeloyl-D-alanyl-D-alanine → H+ + Undecaprenyl-diphospho-N-acetylmuramoyl-(N-acetylglucosamine)-L-ala-D-glu-meso-2,6-diaminopimeloyl-D-ala-D-ala + UDP  (cytosol)
   Genes: WP_001033973.1 or IE3_RS09195 or IE3_RS06585 or WP_001035072.1 or IE3_RS08360 or WP_001265412.1
   MetaNetX MNXR55985

15. glutamine synthetase (uaagmda), EC 6.3.1.2
   ATP + Ammonium + Undecaprenyl-diphospho-N-acetylmuramoyl-(N-acetylglucosamine)-L-ala-D-glu-meso-2,6-diaminopimeloyl-D-ala-D-ala → ADP + H+ + phosphate + Undecaprenyl-diphospho-N-acetylmuramoyl-(N-acetylglucosamine)-L-alanyl-D-glutaminyl-meso-2,6-diaminopimeloyl-D-alanyl-D-alanine  (cytosol)
   Genes: IE3_RS09445
   MetaNetX MNXR83021

16. Peptidoglycan subunit synthesis
   Peptidoglycan polymer (n-1 subunits) + H+ + Undecaprenyl-diphospho-N-acetylmuramoyl-(N-acetylglucosamine)-L-ala-D-glu-meso-2,6-diaminopimeloyl-D-ala-D-ala → Peptidoglycan polymer (n subunits) + CO2 + Undecaprenyl diphosphate  (cytosol)
   Genes: IE3_RS21665 or IE3_RS15735 or IE3_RS19360 or IE3_RS00990 or IE3_RS19830
   MetaNetX MNXR67415

17. undecaprenyl-diphosphatase, EC 3.6.1.27
   H2O + Undecaprenyl diphosphate → H+ + phosphate + Undecaprenyl phosphate  (cytosol)
   Genes: IE3_RS20180 or IE3_RS25255 or WP_001281407.1 or IE3_RS14150 or IE3_RS23505 or WP_000796259.1 or WP_001110141.1
   MetaNetX MNXR55989

18. Teichoic acid glucose substituted export
   Peptidoglycan polymer (n-1 subunits) + Prenol-45n teichoic acid-glucose substituted ⇌ glycerol teichoic acid (n=45), linked, glucose substituted + Undecaprenyl phosphate  (cytosol)
   Genes: IE3_RS01550 and IE3_RS01555
   MetaNetX MNXR28653

19. Teichoic acid unsubstituted export
   Peptidoglycan polymer (n-1 subunits) + Prenol-45n teichoic acid ⇌ glycerol teichoic acid (n=45), linked, unsubstituted + Undecaprenyl phosphate  (cytosol)
   Genes: IE3_RS01550 and IE3_RS01555
   MetaNetX MNXR28652

20. Polyglycerol-phosphate alpha-glucosyltransferase
   Prenol-45n teichoic acid + 45 UDPglucose ⇌ 45 H+ + Prenol-45n teichoic acid-glucose substituted + 45 UDP  (cytosol)
   Genes: IE3_RS00765
   MetaNetX MNXR80491

21. Ethanolamine ammonia-lyase, EC 4.3.1.7
   Ethanolamine → Acetaldehyde + Ammonium  (cytosol)
   Genes: WP_000610751.1 or IE3_RS25210
   Rhea 15316; KEGG R00749; MetaNetX MNXR97968

22. glucosamine-1-phosphate N-acetyltransferase, EC 2.3.1.157
   Acetyl-CoA + D-Glucosamine 1-phosphate → N-Acetyl-D-glucosamine 1-phosphate + CoA + H+  (cytosol)
   Genes: 1053183.3.30_5_4.peg
   MetaNetX MNXR2417

23. glutamine synthetase (uaaAgld), EC 6.3.1.2
   ATP + Ammonium + Undecaprenyl-diphospho-N-acetylmuramoyl-(N-acetylglucosamine)-L-alanyl-D-glutamyl-L-lysyl-D-alanyl-D-alanine → ADP + H+ + phosphate + Undecaprenyl-diphospho-N-acetylmuramoyl-(N-acetylglucosamine)-L-alanyl-D-glutaminyl-L-lysyl-D-alanyl-D-alanine  (cytosol)
   Genes: IE3_RS09445
   MetaNetX MNXR83019

24. Hexadecanoyl(palmitoyl)-glycerol-3-phosphate O-acyltransferase
   Glycerol 3-phosphate + fa6coa,Iso-C16:0 CoA Isohexadecanoyl-CoA ⇌ 1-hexadecanoyl-sn-glycerol 3-phosphate + CoA  (cytosol)
   Genes: (WP_000237190.1 or WP_000610845.1) or (IE3_RS08655 and IE3_RS10020)
   MetaNetX MNXR80496

25. isoheptadecanoyl-UDP-glucosyltransferase (monoglucosyl)
   1,2-Diisoheptadecanoyl-sn-glycerol + UDPglucose ⇌ H+ + Monoglucosyl-1,2 diisoheptadecanoylglycerol + UDP  (cytosol)
   Genes: IE3_RS24415
   MetaNetX MNXR80528

26. isoheptadecanoyl-UDP-glucosyltransferase (diglucosyl)
   Monoglucosyl-1,2 diisoheptadecanoylglycerol + UDPglucose ⇌ Diglucosyl-1,2 diisoheptadecanoylglycerol + H+ + UDP  (cytosol)
   Genes: IE3_RS24415
   MetaNetX MNXR80519

27. isoheptadecanoyl-lipoteichoic acid synthesis (n=24), linked, unsubstituted, EC 2.7.8.12
   24 CDPglycerol + Diglucosyl-1,2 diisoheptadecanoylglycerol ⇌ 24 CMP + 24 H+ + Isoheptadecanoyllipoteichoic acid (n=24), linked, unsubstituted  (cytosol)
   MetaNetX MNXR28749

28. Isoheptadecanoyl-lipoteichoic acid synthesis n=24 linked glucose substituted
   Isoheptadecanoyllipoteichoic acid (n=24), linked, unsubstituted + 24 UDPglucose ⇌ 24 H+ + Isoheptadecanoyllipoteichoic acid (n=24), linked, glucose substituted + 24 UDP  (cytosol)
   Genes: IE3_RS00765
   MetaNetX MNXR80537

29. Isoheptadecanoyl-lipoteichoic acid synthesis n=24 unlinked D-alanine substituted
   24 D-alanine + 24 ATP + Isoheptadecanoyllipoteichoic acid (n=24), linked, unsubstituted → 24 AMP + 24 H2O + Isoheptadecanoyllipoteichoic acid (n=24), linked, D-alanine substituted + 24 Diphosphate  (cytosol)
   Genes: IE3_RS13155 or IE3_RS20255
   MetaNetX MNXR28776

30. isoheptadecanoyl-lipoteichoic acid synthesis (n=24), linked, N-acetylglucosamine substituted, EC 2.7.8.-
   Isoheptadecanoyllipoteichoic acid (n=24), linked, unsubstituted + 24 UDP-N-acetyl-alpha-D-glucosamine(2-) ⇌ 24 H+ + Isoheptadecanoyllipoteichoic acid (n=24), linked, N-acetyl-D-glucosamine + 24 UDP  (cytosol)
   Genes: IE3_RS01970
   MetaNetX MNXR67457

31. isopentadecanoyl-UDP-glucosyltransferase (monoglucosyl)
   1,2-Diisopentadecanoyl-sn-glycerol + UDPglucose ⇌ H+ + Monoglucosyl-1,2 diisopentadecanoylglycerol + UDP  (cytosol)
   Genes: IE3_RS24415
   MetaNetX MNXR80531

32. isopentadecanoyl-UDP-glucosyltransferase (diglucosyl)
   Monoglucosyl-1,2 diisopentadecanoylglycerol + UDPglucose ⇌ Diglucosyl-1,2 diisopentadecanoylglycerol + H+ + UDP  (cytosol)
   Genes: IE3_RS24415
   MetaNetX MNXR80522

33. isotetradecanoyl-UDP-glucosyltransferase (monoglucosyl)
   1,2-Diisotetradecanoyl-sn-glycerol + UDPglucose ⇌ H+ + Monoglucosyl-1,2 diisotetradecanoylglycerol + UDP  (cytosol)
   Genes: IE3_RS24415
   MetaNetX MNXR80530

34. isotetradecanoyl-UDP-glucosyltransferase (diglucosyl)
   Monoglucosyl-1,2 diisotetradecanoylglycerol + UDPglucose ⇌ Diglucosyl-1,2 diisotetradecanoylglycerol + H+ + UDP  (cytosol)
   Genes: IE3_RS24415
   MetaNetX MNXR80521

35. isohexadecanoyl-UDP-glucosyltransferase (monoglucosyl)
   1,2-Diisohexadecanoyl-sn-glycerol + UDPglucose ⇌ H+ + Monoglucosyl-1,2 diisohexadecanoylglycerol + UDP  (cytosol)
   Genes: IE3_RS24415
   MetaNetX MNXR80533

36. isohexadecanoyl-UDP-glucosyltransferase (diglucosyl)
   Monoglucosyl-1,2 diisohexadecanoylglycerol + UDPglucose ⇌ Diglucosyl-1,2 diisohexadecanoylglycerol + H+ + UDP  (cytosol)
   Genes: IE3_RS24415
   MetaNetX MNXR80524

37. Myristoyl-UDP-glucosyltransferase monoglucosyl
   1,2-Diacyl-sn-glycerol (ditetradecanoyl, n-C14:0) + UDPglucose ⇌ H+ + Monoglucosyl-1,2 dimyristoylglycerol + UDP  (cytosol)
   Genes: IE3_RS24415
   MetaNetX MNXR80526

38. Myristoyl-UDP-glucosyltransferase diglucosyl
   Monoglucosyl-1,2 dimyristoylglycerol + UDPglucose ⇌ Diglucosyl-1,2 dimyristoylglycerol + H+ + UDP  (cytosol)
   Genes: IE3_RS24415
   MetaNetX MNXR80517

39. phosphoglucosamine mutase, EC 5.4.2.10
   D-Glucosamine 1-phosphate ⇌ D-Glucosamine 6-phosphate  (cytosol)
   Genes: 1053183.3.5210_3.peg
   MetaNetX MNXR4183

40. Palmitoyl-UDP-glucosyltransferase monoglucosyl
   1,2-Diacyl-sn-glycerol (dihexadecanoyl, n-C16:0) + UDPglucose ⇌ H+ + Monoglucosyl-1,2 dipalmitoylglycerol + UDP  (cytosol)
   Genes: IE3_RS24415
   MetaNetX MNXR80525

41. Palmitoyl-UDP-glucosyltransferase diglucosyl
   Monoglucosyl-1,2 dipalmitoylglycerol + UDPglucose ⇌ Diglucosyl-1,2 dipalmitoylglycerol + H+ + UDP  (cytosol)
   Genes: IE3_RS24415
   MetaNetX MNXR80516

42. Stearoyl-glycerol-3-phosphate O-acyltransferase
   Glycerol 3-phosphate + Stearoyl-CoA (n-C18:0CoA) → 1-octadecanoyl-sn-glycerol 3-phosphate + CoA  (cytosol)
   Genes: (WP_000610845.1 or WP_000237190.1) or (IE3_RS08655 and IE3_RS10020)
   MetaNetX MNXR92341

43. Stearoyl-UDP-glucosyltransferase monoglucosyl
   1,2-Diacyl-sn-glycerol (dioctadecanoyl, n-C18:0) + UDPglucose → H+ + Monoglucosyl-1,2 distearoylglycerol + UDP  (cytosol)
   Genes: IE3_RS24415
   MetaNetX MNXR94335

44. Stearoyl-UDP-glucosyltransferase diglucosyl
   Monoglucosyl-1,2 distearoylglycerol + UDPglucose → Diglucosyl-1,2 distearoylglycerol + H+ + UDP  (cytosol)
   Genes: IE3_RS24415
   MetaNetX MNXR80518

45. stearoyl-lipoteichoic acid synthesis (n=24), linked, unsubstituted, EC 2.7.8.12
   24 CDPglycerol + Diglucosyl-1,2 distearoylglycerol ⇌ 24 CMP + 24 H+ + Stearoyllipoteichoic acid (n=24), linked, unsubstituted  (cytosol)
   MetaNetX MNXR28748

46. Stearoyl-lipoteichoic acsd synthesis n=24 linked glucose substituted
   Stearoyllipoteichoic acid (n=24), linked, unsubstituted + 24 UDPglucose ⇌ 24 H+ + Stearoyllipoteichoic acid (n=24), linked, glucose substituted + 24 UDP  (cytosol)
   Genes: IE3_RS00765
   MetaNetX MNXR80536

47. Stearoyl-lipoteichoic acid synthesis n=24 unlinked D-alanine substituted
   24 D-alanine + 24 ATP + Stearoyllipoteichoic acid (n=24), linked, unsubstituted → 24 AMP + 24 H2O + 24 Diphosphate + Stearoyllipoteichoic acid (n=24), linked, D-alanine substituted  (cytosol)
   Genes: IE3_RS20255 or IE3_RS13155
   MetaNetX MNXR28775

48. stearoyl-lipoteichoic acid synthesis (n=24), linked, N-acetylglucosamine substituted, EC 2.7.8.-
   Stearoyllipoteichoic acid (n=24), linked, unsubstituted + 24 UDP-N-acetyl-alpha-D-glucosamine(2-) ⇌ 24 H+ + Stearoyllipoteichoic acid (n=24), linked, N-acetyl-D-glucosamine + 24 UDP  (cytosol)
   Genes: IE3_RS01970
   MetaNetX MNXR67456

49. Tetradecanoyl-CoA(myristoyl)-glycerol-3-phosphate O-acyltransferase
   Glycerol 3-phosphate + Tetradecanoyl-CoA (n-C14:0CoA) ⇌ 1-tetradecanoyl-sn-glycerol 3-phosphate + CoA  (cytosol)
   Genes: (WP_000237190.1 or WP_000610845.1) or (IE3_RS10020 and IE3_RS08655)
   MetaNetX MNXR28660

50. DTDP-4-Dehydrorhamnose 3, 5-Epimerase, EC 5.1.3.13
   dTDP-4-dehydro-6-deoxy-alpha-D-glucose(2-) → dTDP-4-dehydro-6-deoxy-L-mannose(2-)  (cytosol)
   Genes: WP_000869427.1 or IE3_RS21015
   MetaNetX MNXR74752

51. anteisoheptadecanoyl-lipoteichoic acid synthesis (n=24), linked, unsubstituted, EC 2.7.8.12
   24 CDPglycerol + Diglucosyl-1,2 dianteisoheptadecanoylglycerol ⇌ Anteisoheptadecanoyllipoteichoic acid (n=24), linked, unsubstituted + 24 CMP + 24 H+  (cytosol)
   MetaNetX MNXR28750

52. Anteisoheptadecanoyl-lipoteichoic acid synthesis n=24 linked glucose substituted
   Anteisoheptadecanoyllipoteichoic acid (n=24), linked, unsubstituted + 24 UDPglucose ⇌ Anteisoheptadecanoyllipoteichoic acid (n=24), linked, glucose substituted + 24 H+ + 24 UDP  (cytosol)
   Genes: IE3_RS00765
   MetaNetX MNXR80538

53. Anteisoheptadecanoyl-lipoteichoic acid synthesis n=24 unlinked D-alanine substituted
   Anteisoheptadecanoyllipoteichoic acid (n=24), linked, unsubstituted + 24 D-alanine + 24 ATP → Anteisoheptadecanoyllipoteichoic acid (n=24), linked, D-alanine substituted + 24 AMP + 24 H2O + 24 Diphosphate  (cytosol)
   Genes: IE3_RS20255 or IE3_RS13155
   MetaNetX MNXR28777

54. anteisoheptadecanoyl-lipoteichoic acid synthesis (n=24), linked, N-acetylglucosamine substituted, EC 2.7.8.-
   Anteisoheptadecanoyllipoteichoic acid (n=24), linked, unsubstituted + 24 UDP-N-acetyl-alpha-D-glucosamine(2-) ⇌ Anteisoheptadecanoyllipoteichoic acid (n=24), linked, N-acetyl-D-glucosamine + 24 H+ + 24 UDP  (cytosol)
   Genes: IE3_RS01970
   MetaNetX MNXR67458

55. Myristoyl-lipoteichoic acid synthesis n=24 linked glucose substituted
   Myristoyllipoteichoic acid (n=24), linked, unsubstituted + 24 UDPglucose ⇌ 24 H+ + Myristoyllipoteichoic acid (n=24), linked, glucose substituted + 24 UDP  (cytosol)
   Genes: IE3_RS00765
   MetaNetX MNXR80535

56. Palmitoyl-lipoteichoic acid synthesis n=24 linked glucose substituted
   Palmitoyllipoteichoic acid (n=24), linked, unsubstituted + 24 UDPglucose ⇌ 24 H+ + Palmitoyllipoteichoic acid (n=24), linked, glucose substituted + 24 UDP  (cytosol)
   Genes: IE3_RS00765
   MetaNetX MNXR80534

57. Anteisopentadecanoyl-lipoteichoic acid synthesis n=24 linked glucose substituted
   Anteisopentadecanoyllipoteichoic acid (n=24), linked, unsubstituted + 24 UDPglucose ⇌ Anteisopentadecanoyllipoteichoic acid (n=24), linked, glucose substituted + 24 H+ + 24 UDP  (cytosol)
   Genes: IE3_RS00765
   MetaNetX MNXR80541

58. Isotetradecanoyl-lipoteichoic acid synthesis n=24 linked glucose substituted
   Isotetradecanoyllipoteichoic acid (n=24), linked, unsubstituted + 24 UDPglucose ⇌ 24 H+ + Isotetradecanoyllipoteichoic acid (n=24), linked, glucose substituted + 24 UDP  (cytosol)
   Genes: IE3_RS00765
   MetaNetX MNXR80539

59. Isopentadecanoyl-lipoteichoic acid synthesis n=24 linked glucose substituted
   Isopentadecanoyllipoteichoic acid (n=24), linked, unsubstituted + 24 UDPglucose ⇌ 24 H+ + Isopentadecanoyllipoteichoic acid (n=24), linked, glucose substituted + 24 UDP  (cytosol)
   Genes: IE3_RS00765
   MetaNetX MNXR80540

60. Isohexadecanoyl-lipoteichoic acid synthesis n=24 linked glucose substituted
   Isohexadecanoyllipoteichoic acid (n=24), linked, unsubstituted + 24 UDPglucose ⇌ 24 H+ + Isohexadecanoyllipoteichoic acid (n=24), linked, glucose substituted + 24 UDP  (cytosol)
   Genes: IE3_RS00765
   MetaNetX MNXR80542

61. Myristoyl-lipoteichoic acid synthesis n=24 unlinked D-alanine substituted
   24 D-alanine + 24 ATP + Myristoyllipoteichoic acid (n=24), linked, unsubstituted → 24 AMP + 24 H2O + Myristoyllipoteichoic acid (n=24), linked, D-alanine substituted + 24 Diphosphate  (cytosol)
   Genes: IE3_RS13155 or IE3_RS20255
   MetaNetX MNXR94336

62. Palmitoyl-lipoteichoic acid synthesis n=24 unlinked D-alanine substituted
   24 D-alanine + 24 ATP + Palmitoyllipoteichoic acid (n=24), linked, unsubstituted → 24 AMP + 24 H2O + Palmitoyllipoteichoic acid (n=24), linked, D-alanine substituted + 24 Diphosphate  (cytosol)
   Genes: IE3_RS20255 or IE3_RS13155
   MetaNetX MNXR28773

63. Anteisopentadecanoyl-lipoteichoic acid synthesis n=24 unlinked D-alanine substituted
   Anteisopentadecanoyllipoteichoic acid (n=24), linked, unsubstituted + 24 D-alanine + 24 ATP → Anteisopentadecanoyllipoteichoic acid (n=24), linked, D-alanine substituted + 24 AMP + 24 H2O + 24 Diphosphate  (cytosol)
   Genes: IE3_RS20255 or IE3_RS13155
   MetaNetX MNXR80543

64. Isotetradecanoyl-lipoteichoic acid synthesis n=24 unlinked D-alanine substituted
   24 D-alanine + 24 ATP + Isotetradecanoyllipoteichoic acid (n=24), linked, unsubstituted → 24 AMP + 24 H2O + Isotetradecanoyllipoteichoic acid (n=24), linked, D-alanine substituted + 24 Diphosphate  (cytosol)
   Genes: IE3_RS20255 or IE3_RS13155
   MetaNetX MNXR28778

65. Isopentadecanoyl-lipoteichoic acid synthesis n=24 unlinked D-alanine substituted
   24 D-alanine + 24 ATP + Isopentadecanoyllipoteichoic acid (n=24), linked, unsubstituted → 24 AMP + 24 H2O + Isopentadecanoyllipoteichoic acid (n=24), linked, D-alanine substituted + 24 Diphosphate  (cytosol)
   Genes: IE3_RS13155 or IE3_RS20255
   MetaNetX MNXR28779

66. Isohexadecanoyl-lipoteichoic acid synthesis n=24 unlinked D-alanine substituted
   24 D-alanine + 24 ATP + Isohexadecanoyllipoteichoic acid (n=24), linked, unsubstituted → 24 AMP + 24 H2O + Isohexadecanoyllipoteichoic acid (n=24), linked, D-alanine substituted + 24 Diphosphate  (cytosol)
   Genes: IE3_RS13155 or IE3_RS20255
   MetaNetX MNXR28781

67. myristoyl-lipoteichoic acid synthesis (n=24), linked, N-acetylglucosamine substituted, EC 2.7.8.-
   Myristoyllipoteichoic acid (n=24), linked, unsubstituted + 24 UDP-N-acetyl-alpha-D-glucosamine(2-) ⇌ 24 H+ + Myristoyllipoteichoic acid (n=24), linked, N-acetyl-D-glucosamine + 24 UDP  (cytosol)
   Genes: IE3_RS01970
   MetaNetX MNXR67455

68. palmitoyl-lipoteichoic acid synthesis (n=24), linked, N-acetylglucosamine substituted, EC 2.7.8.-
   Palmitoyllipoteichoic acid (n=24), linked, unsubstituted + 24 UDP-N-acetyl-alpha-D-glucosamine(2-) ⇌ 24 H+ + Palmitoyllipoteichoic acid (n=24), linked, N-acetyl-D-glucosamine + 24 UDP  (cytosol)
   Genes: IE3_RS01970
   MetaNetX MNXR67454

69. anteisopentadecanoyl-lipoteichoic acid synthesis (n=24), linked, N-acetylglucosamine substituted, EC 2.7.8.-
   Anteisopentadecanoyllipoteichoic acid (n=24), linked, unsubstituted + 24 UDP-N-acetyl-alpha-D-glucosamine(2-) ⇌ Anteisopentadecanoyllipoteichoic acid (n=24), linked, N-acetyl-D-glucosamine + 24 H+ + 24 UDP  (cytosol)
   Genes: IE3_RS01970
   MetaNetX MNXR67461

70. isotetradecanoyl-lipoteichoic acid synthesis (n=24), linked, N-acetylglucosamine substituted, EC 2.7.8.-
   Isotetradecanoyllipoteichoic acid (n=24), linked, unsubstituted + 24 UDP-N-acetyl-alpha-D-glucosamine(2-) ⇌ 24 H+ + Isotetradecanoyllipoteichoic acid (n=24), linked, N-acetyl-D-glucosamine + 24 UDP  (cytosol)
   Genes: IE3_RS01970
   MetaNetX MNXR67459

71. isopentadecanoyl-lipoteichoic acid synthesis (n=24), linked, N-acetylglucosamine substituted, EC 2.7.8.-
   Isopentadecanoyllipoteichoic acid (n=24), linked, unsubstituted + 24 UDP-N-acetyl-alpha-D-glucosamine(2-) ⇌ 24 H+ + Isopentadecanoyllipoteichoic acid (n=24), linked, N-acetyl-D-glucosamine + 24 UDP  (cytosol)
   Genes: IE3_RS01970
   MetaNetX MNXR67460

72. isohexadecanoyl-lipoteichoic acid synthesis (n=24), linked, N-acetylglucosamine substituted, EC 2.7.8.-
   Isohexadecanoyllipoteichoic acid (n=24), linked, unsubstituted + 24 UDP-N-acetyl-alpha-D-glucosamine(2-) ⇌ 24 H+ + Isohexadecanoyllipoteichoic acid (n=24), linked, N-acetyl-D-glucosamine + 24 UDP  (cytosol)
   Genes: IE3_RS01970
   MetaNetX MNXR67462

73. UDP-N-acetylenolpyruvoylglucosamine reductase, EC 1.1.1.158
   H+ + NADPH + UDP-N-acetyl-3-O-(1-carboxyvinyl)-D-glucosamine → NADP+ + UDP-N-acetylmuramate  (cytosol)
   Genes: WP_000946326.1 or WP_001057098.1 or IE3_RS18965 or IE3_RS08365 or WP_000437016.1 or IE3_RS02470
   MetaNetX MNXR55988

74. UDP-N-acetylmuramoyl-L-alanine synthetase, EC 6.3.2.8
   L-alanine + ATP + UDP-N-acetylmuramate → ADP + H+ + phosphate + UDP-N-acetylmuramoyl-L-alanine  (cytosol)
   Genes: IE3_RS04480 or WP_000012511.1
   MetaNetX MNXR55986

75. UDP-N-acetylmuramoyl-L-alanyl-D-glutamate synthetase, EC 6.3.2.9
   ATP + D-Glutamate + UDP-N-acetylmuramoyl-L-alanine → ADP + H+ + phosphate + UDP-N-acetylmuramoyl-L-alanyl-D-glutamate  (cytosol)
   Genes: WP_000849654.1 or IE3_RS08350
   MetaNetX MNXR5205

76. UDP-N-acetylmuramoyl-L-alanyl-D-glutamate:L-lysine ligase
   ATP + L-lysine + UDP-N-acetylmuramoyl-L-alanyl-D-glutamate ⇌ ADP + H+ + phosphate + UDP-N-acetylmuramoyl-L-alanyl-alpha-D-glutamyl-L-lysine  (cytosol)
   Genes: WP_000656844.1 or IE3_RS06525

77. UDP-N-acetylmuramoyl-L-alanyl-D-glutamyl-meso-2,6-diaminopimelate synthetase, EC 6.3.2.13
   meso-2,6-Diaminoheptanedioate + ATP + UDP-N-acetylmuramoyl-L-alanyl-D-glutamate → ADP + H+ + phosphate + UDP-N-acetylmuramoyl-L-alanyl-D-gamma-glutamyl-meso-2,6-diaminopimelate  (cytosol)
   Genes: WP_000264857.1 or IE3_RS08340
   MetaNetX MNXR5186

78. UDP-N-acetylmuramoyl-L-alanyl-D-glutamyl-meso-2,6-diaminopimeloyl-D-alanyl-D-alanine synthetase, EC 6.3.2.15
   D-Alanyl-D-alanine + ATP + UDP-N-acetylmuramoyl-L-alanyl-D-gamma-glutamyl-meso-2,6-diaminopimelate → ADP + H+ + phosphate + UDP-N-acetylmuramoyl-L-alanyl-D-glutamyl-meso-2,6-diaminopimeloyl-D-alanyl-D-alanine  (cytosol)
   Genes: IE3_RS15210
   MetaNetX MNXR5251

79. Undecaprenyl diphosphate synthase, EC 2.5.1.31
   Farnesyl diphosphate + 8 Isopentenyl diphosphate → 8 Diphosphate + Undecaprenyl diphosphate  (cytosol)
   Genes: IE3_RS08805
   MetaNetX MNXR55990

80. URFGTT, EC 2.1.1.-
   2-Octaprenyl-6-methoxy-1,4-benzoquinone + S-Adenosyl-L-methionine → 2-Octaprenyl-3-methyl-6-methoxy-1,4-benzoquinone + S-Adenosyl-L-homocysteine + H+  (cytosol)
   Genes: 1053183.3.3389_13.peg or 1053183.3.3959_13.peg
   MetaNetX MNXR56039

Subsystem: Cell wall biosynthesis